Aminobenzoate degradation in Leptospira interrogans serovar Lai str. 56601
Subsystem of 189518.3 (emmamglass/PATHGENN), a genome-scale metabolic model of Leptospira interrogans serovar Lai str. 56601. It holds 4 reactions and 7 genes.
The model file names no subsystems; reactions are grouped by the subsystem or pathway that their identifiers have in BiGG, VMH, KEGG or MetaCyc, so a group may be only a fragment of its pathway.
Identifiers like din:Selin_2041 are KEGG genes, often of other species, which seem to stand in for this genome's matching genes.

1. 4-Hydroxybenzoate Carboxy-Lyase (Phenol-Forming), EC 4.1.1.61
   4-Hydroxybenzoate + H+ -> Phenol + CO2  (cytosol)
   Genes: din:Selin_2041 or lie:LIF_A1901 or lil:LA_2335

2. Acylamide aminohydrolase, EC 3.5.1.4
   Benzamide + H2O -> Benzoate + NH3  (cytosol)
   Genes: lagg:B0E33_10030 or lil:LA_1333

3. Benzoyl phosphate phosphohydrolase, EC 3.6.1.7
   Benzoyl phosphate + H2O -> Phosphate + H+ + Benzoate  (cytosol)
   Genes: lil:LA_3975

4. 4-Nitrophenylphosphatase, EC 3.1.3.1, 3.1.3.2, 3.1.3.41
   4-Nitrophenyl phosphate + H2O <-> PNP + Phosphate  (cytosol)
   Genes: got:AXE85_03695